Alternate Carbon Metabolism in an organism or community that the file does not name
Subsystem of bin45.mdl (vicru93/Community-scale-metabolic-modelling-in-AD), a genome-scale metabolic model of an organism or community that the file does not name. It holds 5 reactions and 13 genes.
The model file names no subsystems; reactions are grouped by the subsystem or pathway that their identifiers have in BiGG, VMH, KEGG or MetaCyc, so a group may be only a fragment of its pathway.

reaction | equation | compartment | EC | gene rule | PMID
D-Mannitol-1-phosphate:NAD+ 5-oxidoreductase | NAD + D-mannitol-1-phosphate ⇌ NADH + H+ + D-fructose-6-phosphate | cytosol | 1.1.1.17 | bin45_IDBA_re-assembly_contigs.fa_assembly.RAST.CDS.7_mRNA and bin45_IDBA_re-assembly_contigs.fa_assembly.RAST.CDS.7 | -
D-mannose-6-phosphate aldose-ketose-isomerase | D-mannose-6-phosphate ⇌ D-fructose-6-phosphate | cytosol | 5.3.1.8 | bin45_IDBA_re-assembly_contigs.fa_assembly.RAST.CDS.2 and bin45_IDBA_re-assembly_contigs.fa_assembly.RAST.CDS.2_mRNA | -
Arbutin 6-phosphate glucohydrolase | H2O + Arbutin-6P ⇌ D-glucose-6-phosphate + Quinol | cytosol | 3.2.1.86 | bin45_IDBA_re-assembly_contigs.fa_assembly.RAST.CDS.330 and bin45_IDBA_re-assembly_contigs.fa_assembly.RAST.CDS.330_mRNA | -
D-glucose aldose-ketose-isomerase | D-Glucose ⇌ D-Fructose | cytosol | 5.3.1.5 | bin45_IDBA_re-assembly_contigs.fa_assembly.RAST.CDS.1361 | -
Glycerone phosphate phosphohydrolase (alkaline optimum) | H2O + Glycerone-phosphate → Phosphate + Glycerone | cytosol | 3.1.3.2, 3.1.3.1 | bin45_IDBA_re-assembly_contigs.fa_assembly.RAST.CDS.1924_mRNA and bin45_IDBA_re-assembly_contigs.fa_assembly.RAST.CDS.307 and bin45_IDBA_re-assembly_contigs.fa_assembly.RAST.CDS.307_mRNA and bin45_IDBA_re-assembly_contigs.fa_assembly.RAST.CDS.1762_mRNA and bin45_IDBA_re-assembly_contigs.fa_assembly.RAST.CDS.1924 and bin45_IDBA_re-assembly_contigs.fa_assembly.RAST.CDS.1762 | -

Genes: bin45_IDBA_re-assembly_contigs.fa_assembly.RAST.CDS.7_mRNA, bin45_IDBA_re-assembly_contigs.fa_assembly.RAST.CDS.7, bin45_IDBA_re-assembly_contigs.fa_assembly.RAST.CDS.330, bin45_IDBA_re-assembly_contigs.fa_assembly.RAST.CDS.330_mRNA, bin45_IDBA_re-assembly_contigs.fa_assembly.RAST.CDS.1361, bin45_IDBA_re-assembly_contigs.fa_assembly.RAST.CDS.2, bin45_IDBA_re-assembly_contigs.fa_assembly.RAST.CDS.2_mRNA, bin45_IDBA_re-assembly_contigs.fa_assembly.RAST.CDS.1924_mRNA, bin45_IDBA_re-assembly_contigs.fa_assembly.RAST.CDS.307, bin45_IDBA_re-assembly_contigs.fa_assembly.RAST.CDS.307_mRNA, bin45_IDBA_re-assembly_contigs.fa_assembly.RAST.CDS.1762_mRNA, bin45_IDBA_re-assembly_contigs.fa_assembly.RAST.CDS.1924, bin45_IDBA_re-assembly_contigs.fa_assembly.RAST.CDS.1762